One subsystem of Path2Models BMID000000140426, a genome-scale metabolic model of Bartonella quintana (strain Toulouse): 2 reactions and 1 gene.
The model assigns no subsystems; reactions are grouped by the KEGG pathway of their KEGG reaction, so a group may be only a fragment of its pathway. Arrows are two-way because the pipeline did not curate directions.

1. 2,5-dioxopentanoate:NADP+ 5-oxidoreductase, EC 1.2.1.-, 1.2.1.26, 1.2.1.3
   H2O + NADP(+) + 2,5-dioxopentanoate ⇌ 2 H(+) + 2-oxoglutarate + NADPH  (intracellular)
   Genes: BQ02840

2. D-Glucuronolactone:NAD+ oxidoreductase, EC 1.2.1.3
   3 H(+) + NADH(2-) + D-glucarate ⇌ D-glucurono-6,3-lactone + 2 H2O + NAD(+)  (intracellular)
   Genes: BQ02840

Subsystem: Ascorbate and aldarate metabolism